Cardiolipin Biosynthesis CL(i-13:0/19:0/23:0/a-25:0) (PW247344)

Organism: Homo sapiens
Category: Metabolic

Summary
Cardiolipin (CL) is an important component of the inner mitochondrial membrane where it constitutes about 20% of the total lipid composition. It is essential for the optimal function of numerous enzymes that are involved in mitochondrial energy metabolism (Wikipedia). Cardiolipin biosynthesis occurs mainly in the mitochondria, but there also exists an alternative synthesis route for CDP-diacylglycerol that takes place in the endoplasmic reticulum. This second route may supplement this pathway. All membrane-localized enzymes are coloured dark green in the image. First, dihydroxyacetone phosphate (or glycerone phosphate) from glycolysis is used by the cytosolic enzyme glycerol-3-phosphate dehydrogenase [NAD(+)] to synthesize sn-glycerol 3-phosphate. Second, the mitochondrial outer membrane enzyme glycerol-3-phosphate acyltransferase esterifies an acyl-group to the sn-1 position of sn-glycerol 3-phosphate to form 1-acyl-sn-glycerol 3-phosphate (lysophosphatidic acid or LPA). Third, the enzyme 1-acyl-sn-glycerol-3-phosphate acyltransferase converts LPA into phosphatidic acid (PA or 1,2-diacyl-sn-glycerol 3-phosphate) by esterifying an acyl-group to the sn-2 position of the glycerol backbone. PA is then transferred to the inner mitochondrial membrane to continue cardiolipin synthesis. Fourth, magnesium-dependent phosphatidate cytidylyltransferase catalyzes the conversion of PA into CDP-diacylglycerol. Fifth, CDP-diacylglycerol--glycerol-3-phosphate 3-phosphatidyltransferase synthesizes phosphatidylglycerophosphate (PGP). Sixth, phosphatidylglycerophosphatase and protein-tyrosine phosphatase dephosphorylates PGP to form phosphatidylglycerol (PG). Last, cardiolipin synthase catalyzes the synthesis of cardiolipin by transferring a phosphatidyl group from a second CDP-diacylglycerol to PG. It requires a divalent metal cation cofactor.

Reactions among these elements
1. Dihydroxyacetone phosphate + NADH => Glycerol 3-phosphate + NAD; catalysed by Glycerol-3-phosphate dehydrogenase [NAD(+)], cytoplasmic (GPD1)
2. Isotridecanoyl-CoA + Glycerol 3-phosphate => Coenzyme A + LysoPA(i-13:0/0:0); catalysed by Glycerol-3-phosphate acyltransferase (GPAM)

Proteins
Glycerol-3-phosphate dehydrogenase [NAD(+)], cytoplasmic (GPD1, P21695); 1-Acyl-sn-glycerol-3-phosphate acyltransferase epsilon (AGPAT5, Q9NUQ2); Phosphatidate cytidylyltransferase 2 (CDS2, O95674); CDP-diacylglycerol--glycerol-3-phosphate 3-phosphatidyltransferase, mitochondrial (PGS1, Q32NB8); Phosphatidylglycerophosphatase and protein-tyrosine phosphatase 1 (PTPMT1, Q8WUK0); Cardiolipin synthase (CRLS1, Q9UJA2); Glycerol-3-phosphate acyltransferase

Genes in the diagram
GPAM

Metabolites
Coenzyme A; Cytidine monophosphate; Cytidine triphosphate; Dihydroxyacetone phosphate; Glycerol 3-phosphate; Hydrogen Ion; Isotridecanoyl-CoA; LysoPA(i-13:0/0:0); NAD; NADH; Nonadecanoyl-CoA; PG(16:0/16:0); Phosphate; Pyrophosphate; Water

References
PMID 16678169, PMID 21173190, PMID 22409430, PMID 18238778